Cardiolipin Biosynthesis CL(13:0/13:0/15:0/16:0) (SMP0665588)

Organism: Rattus norvegicus
Category: Metabolite Pathway / Metabolic
Propagated by homology from SMP0225077

Description:
Cardiolipin (CL) is an important component of the inner mitochondrial membrane where it constitutes about 20% of the total lipid composition. It is essential for the optimal function of numerous enzymes that are involved in mitochondrial energy metabolism (Wikipedia). Cardiolipin biosynthesis occurs mainly in the mitochondria, but there also exists an alternative synthesis route for CDP-diacylglycerol that takes place in the endoplasmic reticulum. This second route may supplement this pathway. All membrane-localized enzymes are coloured dark green in the image. First, dihydroxyacetone phosphate (or glycerone phosphate) from glycolysis is used by the cytosolic enzyme glycerol-3-phosphate dehydrogenase [NAD(+)] to synthesize sn-glycerol 3-phosphate. Second, the mitochondrial outer membrane enzyme glycerol-3-phosphate acyltransferase esterifies an acyl-group to the sn-1 position of sn-glycerol 3-phosphate to form 1-acyl-sn-glycerol 3-phosphate (lysophosphatidic acid or LPA). Third, the enzyme 1-acyl-sn-glycerol-3-phosphate acyltransferase converts LPA into phosphatidic acid (PA or 1,2-diacyl-sn-glycerol 3-phosphate) by esterifying an acyl-group to the sn-2 position of the glycerol backbone. PA is then transferred to the inner mitochondrial membrane to continue cardiolipin synthesis. Fourth, magnesium-dependent phosphatidate cytidylyltransferase catalyzes the conversion of PA into CDP-diacylglycerol. Fifth, CDP-diacylglycerol--glycerol-3-phosphate 3-phosphatidyltransferase synthesizes phosphatidylglycerophosphate (PGP). Sixth, phosphatidylglycerophosphatase and protein-tyrosine phosphatase dephosphorylates PGP to form phosphatidylglycerol (PG). Last, cardiolipin synthase catalyzes the synthesis of cardiolipin by transferring a phosphatidyl group from a second CDP-diacylglycerol to PG. It requires a divalent metal cation cofactor.

References:
PMID 15057822, PMID 22673903, PMID 15489334, PMID 15632090